Carbon fixation in photosynthetic organisms - Legionella pneumophila subsp. pneumophila Lorraine (serogroup 1)
KEGG pathway lpo00710
Organism: Legionella pneumophila subsp. pneumophila Lorraine (serogroup 1) (Prokaryotes > Bacteria > other Gammaproteobacteria > Legionella)
Derived from the reference map by orthology, which does not show that the pathway is active here.
Class: Metabolism > Energy metabolism

CAM (Crassulacean acid metabolism), dark (module M00168, complete in this genome)
Step 1: Phosphoenolpyruvate + CO2 => Oxaloacetate. Orthophosphate + Oxaloacetate <=> H2O + Phosphoenolpyruvate + CO2 (R00345, EC 4.1.1.31). Catalysed by phosphoenolpyruvate carboxylase: capP (LPO_1623).
Step 2: Oxaloacetate => (S)-Malate. (S)-Malate + NAD+ <=> Oxaloacetate + NADH + H+ (R00342, EC 1.1.1.37). Catalysed by malate dehydrogenase: mdh (LPO_2431).

Reductive pentose phosphate cycle (Calvin cycle) (module M00165, partly present)
Step 1: CO2 + D-Ribulose 1,5-bisphosphate => 3-Phospho-D-glycerate. Reaction R00024. No gene is listed for this step.
Step 2: 3-Phospho-D-glycerate => 3-Phospho-D-glyceroyl phosphate. ATP + 3-Phospho-D-glycerate <=> ADP + 3-Phospho-D-glyceroyl phosphate (R01512, EC 2.7.2.3). Catalysed by phosphoglycerate kinase: pgk (LPO_0150).
Step 3: 3-Phospho-D-glyceroyl phosphate => D-Glyceraldehyde 3-phosphate. D-Glyceraldehyde 3-phosphate + Orthophosphate + NAD+ <=> 3-Phospho-D-glyceroyl phosphate + NADH + H+ (R01061, EC 1.2.1.12). Catalysed by glyceraldehyde 3-phosphate dehydrogenase (phosphorylating): gap (LPO_0151).
Step 4: D-Glyceraldehyde 3-phosphate <=> Glycerone phosphate (R01015, EC 5.3.1.1). Catalysed by triosephosphate isomerase (TIM): tpi (LPO_3082).
Step 5: D-Glyceraldehyde 3-phosphate + Glycerone phosphate => D-Fructose 1,6-bisphosphate. D-Fructose 1,6-bisphosphate <=> Glycerone phosphate + D-Glyceraldehyde 3-phosphate (R01068, EC 4.1.2.13). Catalysed by fructose-bisphosphate aldolase, class I: alf (LPO_0537).
Step 6: D-Fructose 1,6-bisphosphate => D-Fructose 6-phosphate. Reaction R00762. No gene is listed for this step.
Step 7: D-Fructose 6-phosphate + D-Glyceraldehyde 3-phosphate <=> D-Erythrose 4-phosphate + D-Xylulose 5-phosphate (R01067, EC 2.2.1.1). Catalysed by transketolase: tkt (LPO_0152).
Step 8: D-Erythrose 4-phosphate + Glycerone phosphate => Sedoheptulose 1,7-bisphosphate. Sedoheptulose 1,7-bisphosphate <=> Glycerone phosphate + D-Erythrose 4-phosphate (R01829, EC 4.1.2.13). Catalysed by fructose-bisphosphate aldolase, class I: alf.
Step 9: From the product of step 7: D-Erythrose 4-phosphate + D-Fructose 6-phosphate => Sedoheptulose 7-phosphate + D-Glyceraldehyde 3-phosphate. Reaction R08575. No gene is listed for this step.
Step 10: From the product of step 8: Sedoheptulose 1,7-bisphosphate => Sedoheptulose 7-phosphate. Reaction R01845. No gene is listed for this step.
Step 11: Sedoheptulose 7-phosphate + D-Glyceraldehyde 3-phosphate <=> D-Ribose 5-phosphate + D-Xylulose 5-phosphate (R01641, EC 2.2.1.1). Catalysed by transketolase: tkt.
Step 12: D-Ribose 5-phosphate <=> D-Ribulose 5-phosphate (R01056, EC 5.3.1.6). Catalysed by ribose 5-phosphate isomerase A: rpiA (LPO_0102).
Step 13: From the product of step 11: D-Xylulose 5-phosphate => D-Ribulose 5-phosphate. D-Ribulose 5-phosphate <=> D-Xylulose 5-phosphate (R01529, EC 5.1.3.1). Catalysed by ribulose-phosphate 3-epimerase: rpe (LPO_0744).
Step 14: D-Ribulose 5-phosphate => D-Ribulose 1,5-bisphosphate. Reaction R01523. No gene is listed for this step.

Further reactions
* (S)-Malate <=> Pyruvate + CO2. (S)-Malate + NADP+ <=> Pyruvate + CO2 + NADPH + H+ (R00216, EC 1.1.1.40). Catalysed by malate dehydrogenase (oxaloacetate-decarboxylating)(NADP+): LPO_0729.

Modules complete in this genome
* CAM (Crassulacean acid metabolism), dark (M00168)
